Path2Models BMID000000140435: genome-scale metabolic model of Pseudomonas putida (strain F1 / ATCC 700007)
Generated automatically from KEGG and MetaCyc with the SuBliMinaL Toolbox for the Path2Models project (PMID 24180668). The file also holds 2149 placeholder transport steps without genes, one for each metabolite, which are not listed.

The model has 2246 reactions, 4234 metabolites and 2066 genes. Metabolites by compartment: intracellular 2101, extracellular 2100, biomass 33.
The model assigns no subsystems; reactions are grouped by the KEGG pathway of their KEGG reaction, so a group may be only a fragment of its pathway. Arrows are two-way because the pipeline did not curate directions.

Subsystems (reactions, genes):
- Reactions with no subsystem: 843, 698
- Purine metabolism: 102, 135
- Arginine and proline metabolism: 76, 164
- Pyrimidine metabolism: 66, 71
- Porphyrin and chlorophyll metabolism: 57, 72
- Pyruvate metabolism: 44, 111
- Glycolysis / Gluconeogenesis: 42, 102
- Glycine, serine and threonine metabolism: 40, 91
- Cysteine and methionine metabolism: 37, 55
- Valine, leucine and isoleucine degradation: 35, 52
- Fatty acid degradation: 35, 76
- Benzoate degradation: 35, 103
- Phenylalanine, tyrosine and tryptophan biosynthesis: 35, 57
- Phenylalanine metabolism: 35, 99
- Pentose phosphate pathway: 34, 54
- Glyoxylate and dicarboxylate metabolism: 33, 90
- Methane metabolism: 32, 80
- Amino sugar and nucleotide sugar metabolism: 31, 42
- Carbon fixation pathways in prokaryotes: 31, 96
- Alanine, aspartate and glutamate metabolism: 31, 63
- Fatty acid biosynthesis: 29, 25
- Folate biosynthesis: 28, 30
- One carbon pool by folate: 27, 35
- Xylene degradation: 27, 52
- Citrate cycle (TCA cycle): 26, 50
- Butanoate metabolism: 26, 62
- Aminoacyl-tRNA biosynthesis: 26, 51
- Starch and sucrose metabolism: 25, 27
- Fatty acid elongation: 25, 32
- Propanoate metabolism: 24, 53
- Ubiquinone and other terpenoid-quinone biosynthesis: 24, 24
- Valine, leucine and isoleucine biosynthesis: 24, 34
- Tyrosine metabolism: 23, 36
- Pantothenate and CoA biosynthesis: 23, 40
- Histidine metabolism: 22, 39
- Nicotinate and nicotinamide metabolism: 22, 34
- Carbon fixation in photosynthetic organisms: 21, 37
- Tryptophan metabolism: 21, 55
- Terpenoid backbone biosynthesis: 20, 27
- Glutathione metabolism: 19, 40
- Glycerophospholipid metabolism: 19, 36
- Lipopolysaccharide biosynthesis: 18, 31
- Vitamin B6 metabolism: 18, 18
- Fructose and mannose metabolism: 17, 19
- beta-Alanine metabolism: 16, 27
- Nitrogen metabolism: 16, 47
- Lysine biosynthesis: 16, 40
- Biotin metabolism: 16, 21
- Sulfur metabolism: 15, 32
- Biosynthesis of unsaturated fatty acids: 14, 18
- Aminobenzoate degradation: 14, 28
- Peptidoglycan biosynthesis: 14, 24
- Chlorocyclohexane and chlorobenzene degradation: 14, 13
- Fluorobenzoate degradation: 14, 10
- Riboflavin metabolism: 14, 32
- Thiamine metabolism: 13, 14
- Lysine degradation: 12, 34
- Glycerolipid metabolism: 12, 22
- Toluene degradation: 12, 24
- Cyanoamino acid metabolism: 11, 17
- Styrene degradation: 11, 26
- Selenocompound metabolism: 11, 17
- Chloroalkane and chloroalkene degradation: 10, 16
- Carotenoid biosynthesis: 10, 1
- alpha-Linolenic acid metabolism: 9, 18
- Ascorbate and aldarate metabolism: 8, 13
- Dioxin degradation: 8, 35
- Galactose metabolism: 7, 11
- D-Glutamine and D-glutamate metabolism: 7, 34
- Streptomycin biosynthesis: 7, 17
- Inositol phosphate metabolism: 6, 9
- Atrazine degradation: 6, 11
- Taurine and hypotaurine metabolism: 6, 18
- Geraniol degradation: 6, 10
- C5-Branched dibasic acid metabolism: 6, 19
- Steroid degradation: 6, 4
- Pentose and glucuronate interconversions: 5, 13
- Isoquinoline alkaloid biosynthesis: 5, 6
- Tropane, piperidine and pyridine alkaloid biosynthesis: 5, 6
- Phenylpropanoid biosynthesis: 5, 3
- Synthesis and degradation of ketone bodies: 4, 12
- Betalain biosynthesis: 4, 2
- Phosphonate and phosphinate metabolism: 4, 6
- Polyketide sugar unit biosynthesis: 4, 12
- Arachidonic acid metabolism: 4, 8
- Lipoic acid metabolism: 4, 2
- Glucosinolate biosynthesis: 3, 4
- Caprolactam degradation: 3, 11
- Polycyclic aromatic hydrocarbon degradation: 3, 6
- Butirosin and neomycin biosynthesis: 3, 13
- Nitrotoluene degradation: 3, 2
- Ethylbenzene degradation: 3, 7
- Limonene and pinene degradation: 3, 9
- Retinol metabolism: 3, 4
- Penicillin and cephalosporin biosynthesis: 2, 3
- Novobiocin biosynthesis: 2, 4
- D-Alanine metabolism: 2, 11
- Naphthalene degradation: 2, 2
- Indole alkaloid biosynthesis: 1, 2
- Benzoxazinoid biosynthesis: 1, 3
- Biosynthesis of vancomycin group antibiotics: 1, 2
- Tetracycline biosynthesis: 1, 4
- Aflatoxin biosynthesis: 1, 4
- Biosynthesis of type II polyketide products: 1, 9
- Zeatin biosynthesis: 1, 1
- Biosynthesis of siderophore group nonribosomal peptides: 1, 1
- Biosynthesis of ansamycins: 1, 3
- Drug metabolism - other enzymes: 1, 1
- Linoleic acid metabolism: 1, 2
- Sesquiterpenoid and triterpenoid biosynthesis: 1, 0
- Insect hormone biosynthesis: 1, 0

Biomass reaction BIOMASS_REACTION: glycine + L-tyrosine zwitterion + L-aspartate(1-) + L-lysinium(1+) + L-threonine zwitterion + L-isoleucine zwitterion + L-leucine zwitterion + L-valine zwitterion + L-argininium(1+) + L-asparagine zwitterion + glutamate(1-) + L-glutamine zwitterion + L-proline + L-histidine zwitterion + L-alanine zwitterion + L-serine + L-cysteine zwitterion + L-methionine zwitterion + L-phenylalanine + L-tryptophan zwitterion + AMP + GMP(3-) + CMP + UMP(2-) + dAMP + dGMP(2-) + dCMP(2-) + dTMP + glycogen + ATP => ADP + phosphate + biomass